Lactobacillus sp. UMNPBX8 (Tjmoutinho/Lactobacillus): Tyrosine metabolism
Organism: Lactobacillus sp. UMNPBX8
4 reactions and 3 genes.
The model file names no subsystems; reactions are grouped by the subsystem or pathway that their identifiers have in BiGG, VMH, KEGG or MetaCyc, so a group may be only a fragment of its pathway.

1. L-tyrosine carboxy-lyase (tyramine-forming) (rxn00529_c), EC 4.1.1.25, 4.1.1.28
   H+ + L-Tyrosine => CO2 + Tyramine  (cytosol)
   Genes: 2042039_._3_._peg_._1507

2. 3,4-Dihydroxy-L-phenylalanine carboxy-lyase (rxn01499_c), EC 4.1.1.25, 4.1.1.28
   H+ + L-Dopa <=> CO2 + Dopamine  (cytosol)
   Genes: 2042039_._3_._peg_._1507

3. 4-Hydroxyphenylpyruvate:oxygen oxidoreductase (decarboxylating) (rxn00033_c), EC 1.2.3.13
   O2 + 2 p-hydroxyphenylpyruvate <=> 2 CO2 + 2 4-Hydroxyphenylacetate  (cytosol)
   Genes: 2042039_._3_._peg_._1753

4. 3,4-Dihydroxyphenylethyleneglycol:NAD+ oxidoreductase (rxn03333_c), EC 1.1.1.1
   NAD + 3,4-Dihydroxyphenylethyleneglycol <=> NADH + H+ + 3,4-Dihydroxymandelaldehyde  (cytosol)
   Genes: 2042039_._3_._peg_._1335